PHAs Metabolism in Pseudomonas aeruginosa PAO1
Subsystem of paer (cdanielmachado/carveme), a genome-scale metabolic model of Pseudomonas aeruginosa PAO1. It holds 24 reactions and 5 genes.
The model file names no subsystems; reactions are grouped by the subsystem or pathway that their identifiers have in BiGG, VMH, KEGG or MetaCyc, so a group may be only a fragment of its pathway.

1. 3 Hydroxyacyl ACPCoA Transacylase (3HAACOAT100)
   (R)-3-Hydroxydecanoyl-[acyl-carrier protein] + CoA <-> Acyl carrier protein + (R)-Hydroxydecanoyl-CoA  (cytosol)
   Genes: PA0730

2. 3 Hydroxyacyl ACPCoA Transacylase (3HAACOAT120)
   (R)-3-Hydroxydodecanoyl-[acyl-carrier protein] + CoA <-> Acyl carrier protein + (R)-3-Hydroxydodecanoyl-CoA  (cytosol)
   Genes: PA0730

3. 3 Hydroxyacyl ACPCoA Transacylase (3HAACOAT140)
   (R)-3-Hydroxytetradecanoyl-[acyl-carrier protein] + CoA <-> Acyl carrier protein + (R)-3-hydroxytetradecanoyl-coa  (cytosol)
   Genes: PA0730

4. 3 Hydroxyacyl ACPCoA Transacylase (3HAACOAT60)
   (R)-3-Hydroxyhexanoyl-[acyl-carrier protein] + CoA <-> Acyl carrier protein + (R)-Hydroxyhexanoyl-CoA  (cytosol)
   Genes: PA0730

5. 3 Hydroxyacyl ACPCoA Transacylase (3HAACOAT80)
   (R)-3-Hydroxyoctanoyl-[acyl-carrier protein] + CoA <-> Acyl carrier protein + (R)-Hydroxyoctanoyl-CoA  (cytosol)
   Genes: PA0730

6. PHAPC80
   (R)-Hydroxyoctanoyl-CoA + Medium-chain length Polyhydroxyalkanoate growing. -> CoA + C8:0-Medium-chain length Polyhydroxyalkanoate.  (cytosol)
   Genes: phaC1 [PA5056] or phaC2 [PA5058]

7. DPHAPC80
   CoA + C8:0-Medium-chain length Polyhydroxyalkanoate. -> (R)-Hydroxyoctanoyl-CoA + Medium-chain length Polyhydroxyalkanoate growing.  (cytosol)
   Genes: phaD [PA5057]

8. 3R  3 Hydroxyacyl CoANADP oxidoreductase (RHACOAR80), EC 1.1.1.36
   3-Oxooctanoyl-CoA + H+ + NADPH <-> NADP+ + (R)-Hydroxyoctanoyl-CoA  (cytosol)
   Genes: fabG [PA2967]

9. PHAPC100
   (R)-Hydroxydecanoyl-CoA + Medium-chain length Polyhydroxyalkanoate growing. -> CoA + C10:0-Medium-chain length Polyhydroxyalkanoate.  (cytosol)
   Genes: phaC1 [PA5056] or phaC2 [PA5058]

10. DPHAPC100
   CoA + C10:0-Medium-chain length Polyhydroxyalkanoate. -> (R)-Hydroxydecanoyl-CoA + Medium-chain length Polyhydroxyalkanoate growing.  (cytosol)
   Genes: phaD [PA5057]

11. 3R  3 Hydroxyacyl CoANADP oxidoreductase (RHACOAR100), EC 1.1.1.36
   3-Oxodecanoyl-CoA + H+ + NADPH <-> NADP+ + (R)-Hydroxydecanoyl-CoA  (cytosol)
   Genes: fabG [PA2967]

12. PHAPC120
   (R)-3-Hydroxydodecanoyl-CoA + Medium-chain length Polyhydroxyalkanoate growing. -> CoA + C12:0-Medium-chain length Polyhydroxyalkanoate.  (cytosol)
   Genes: phaC1 [PA5056] or phaC2 [PA5058]

13. DPHAPC120
   CoA + C12:0-Medium-chain length Polyhydroxyalkanoate. -> (R)-3-Hydroxydodecanoyl-CoA + Medium-chain length Polyhydroxyalkanoate growing.  (cytosol)
   Genes: phaD [PA5057]

14. R  Hydroxyacyl CoANADP oxidoreductase (RHACOAR120)
   3-Oxododecanoyl-CoA + H+ + NADPH <-> NADP+ + (R)-3-Hydroxydodecanoyl-CoA  (cytosol)
   Genes: fabG [PA2967]

15. PHAPC121
   (R)-Hydroxydodecanoyl-5-en-CoA + Medium-chain length Polyhydroxyalkanoate growing. -> CoA + C12:1-Medium-chain length Polyhydroxyalkanoate.  (cytosol)
   Genes: phaC1 [PA5056] or phaC2 [PA5058]

16. DPHAPC121
   CoA + C12:1-Medium-chain length Polyhydroxyalkanoate. -> (R)-Hydroxydodecanoyl-5-en-CoA + Medium-chain length Polyhydroxyalkanoate growing.  (cytosol)
   Genes: phaD [PA5057]

17. PHAPC140
   (R)-3-hydroxytetradecanoyl-coa + Medium-chain length Polyhydroxyalkanoate growing. -> CoA + C14:0-Medium-chain length Polyhydroxyalkanoate.  (cytosol)
   Genes: phaC1 [PA5056] or phaC2 [PA5058]

18. DPHAPC140
   CoA + C14:0-Medium-chain length Polyhydroxyalkanoate. -> (R)-3-hydroxytetradecanoyl-coa + Medium-chain length Polyhydroxyalkanoate growing.  (cytosol)
   Genes: phaD [PA5057]

19. 3R  3 Hydroxyacyl CoANADP oxidoreductase (RHACOAR140), EC 1.1.1.36
   3-Oxotetradecanoyl-CoA + H+ + NADPH <-> NADP+ + (R)-3-hydroxytetradecanoyl-coa  (cytosol)
   Genes: fabG [PA2967]

20. PHAPC141
   (R)-3-hydroxy-cis-myristol-7-eoyl-CoA + Medium-chain length Polyhydroxyalkanoate growing. -> CoA + C14:1-Medium-chain length Polyhydroxyalkanoate.  (cytosol)
   Genes: phaC1 [PA5056] or phaC2 [PA5058]

21. DPHAPC141
   CoA + C14:1-Medium-chain length Polyhydroxyalkanoate. -> (R)-3-hydroxy-cis-myristol-7-eoyl-CoA + Medium-chain length Polyhydroxyalkanoate growing.  (cytosol)
   Genes: phaD [PA5057]

22. PHAPC60
   (R)-Hydroxyhexanoyl-CoA + Medium-chain length Polyhydroxyalkanoate growing. -> CoA + C6:0-Medium-chain length Polyhydroxyalkanoate  (cytosol)
   Genes: phaC1 [PA5056] or phaC2 [PA5058]

23. DPHAPC60
   CoA + C6:0-Medium-chain length Polyhydroxyalkanoate -> (R)-Hydroxyhexanoyl-CoA + Medium-chain length Polyhydroxyalkanoate growing.  (cytosol)
   Genes: phaD [PA5057]

24. 3R  3 Hydroxyacyl CoANADP oxidoreductase (RHACOAR60), EC 1.1.1.36
   3-Oxohexanoyl-CoA + H+ + NADPH <-> NADP+ + (R)-Hydroxyhexanoyl-CoA  (cytosol)
   Genes: fabG [PA2967]

Genes: PA0730, phaD, phaC1, phaC2, fabG